One subsystem of The Consensus Genome-Scale Metabolic Model of Yeast (hongzhonglu/digital_cell_course), a genome-scale metabolic model of Saccharomyces cerevisiae S288C: 4 reactions and 2 genes.

1. H+ transport, mitochondrion-mitochondrial membrane
   H+ [mitochondrion] <=> H+ [mitochondrial membrane]

2. glycerol 3-phosphate transport, mitochondrion-mitochondrial membrane
   glycerol 3-phosphate [mitochondrion] <=> glycerol 3-phosphate [mitochondrial membrane]

3. phosphate transport, mitochondrion-mitochondrial membrane
   phosphate [mitochondrion] <=> phosphate [mitochondrial membrane]
   Genes: PIC2 [YER053C] or MIR1 [YJR077C]

4. diphosphate transport, mitochondrion-mitochondrial membrane
   diphosphate [mitochondrion] <=> diphosphate [mitochondrial membrane]

Subsystem: Transport [m, mm]